Histidine Biosynthesis in Bifidobacterium longum NCC2705
Subsystem of Bifidobacterium longum NCC2705 SEED model (ModelSEED/ProjectNotebooks), a genome-scale metabolic model of Bifidobacterium longum NCC2705. It holds 8 reactions and 8 genes.

1. 5-Amino-2-oxopentanoate:2-oxoglutarate aminotransferase (rxn02320), EC 2.6.1.9
   2-Oxoglutarate + L-histidinol-phosphate <-> L-Glutamate + imidazole acetol-phosphate  (cytosol)
   Genes: peg.1228

2. L-Histidinol:NAD+ oxidoreductase (rxn02159), EC 1.1.1.23
   NAD + L-Histidinol <-> NADH + H+ + L-Histidinal  (cytosol)
   Genes: peg.1227

3. L-Histidinal:NAD+ oxidoreductase (rxn00863), EC 1.1.1.23
   H2O + NAD + L-Histidinal <-> NADH + 2 H+ + L-Histidine  (cytosol)
   Genes: peg.1227

4. 1-(5-Phospho-D-ribosyl)-ATP:pyrophosphate phosphoribosyl-transferase (rxn00789), EC 2.4.2.17
   ATP + PRPP -> PPi + Phosphoribosyl-ATP  (cytosol)
   Genes: peg.699

5. Phosphoribosyl-ATP pyrophosphohydrolase (rxn02834), EC 3.6.1.31
   H2O + Phosphoribosyl-ATP -> PPi + Phosphoribosyl-AMP  (cytosol)
   Genes: peg.637 and peg.700

6. 1-(5-phospho-D-ribosyl)-AMP 1,6-hydrolase (rxn02835), EC 3.5.4.19
   H2O + Phosphoribosyl-AMP <-> phosphoribosylformiminoaicar-phosphate  (cytosol)
   Genes: peg.637 and peg.700

7. Imidazole-glycerol-3-phosphate synthase (rxn03135), EC 2.4.2.-
   L-Glutamine + phosphoribulosylformimino-AICAR-phosphate -> L-Glutamate + H+ + D-erythro-imidazol-glycerol-phosphate + AICAR  (cytosol)
   Genes: peg.1230 and peg.636

8. D-erythro-1-(Imidazol-4-yl)glycerol 3-phosphate hydro-lyase (rxn02473), EC 4.2.1.19
   D-erythro-imidazol-glycerol-phosphate -> H2O + imidazole acetol-phosphate  (cytosol)
   Genes: peg.1229